A KEGG organism pathway
Organism: Shewanella baltica OS223 (Prokaryotes > Bacteria > other Gammaproteobacteria > Shewanella)
Derived from the reference map by orthology, which does not show that the pathway is active here.

[Reactions]
* Lactosylceramide => Glucosylceramide. Lactosylceramide + H2O <=> Glucosylceramide + D-Galactose (R03355, EC 3.2.1.23). Catalysed by beta-galactosidase: Sbal223_1071.
* Gangliotriaosylceramide-II3 sulfate => Lactosylceramide sulfate. Gangliotriaosylceramide-II3 sulfate + H2O <=> Lactosylceramide sulfate + N-Acetyl-D-galactosamine (R12963, EC 3.2.1.52). Catalysed by hexosaminidase: Sbal223_3212, Sbal223_2949.
* Globoside => alpha-D-Galactosyl-(1->4)-beta-D-galactosyl-(1->4)-beta-D-glucosyl-(1<->1)-ceramide. alpha-D-Galactosyl-(1->4)-beta-D-galactosyl-(1->4)-beta-D-glucosyl-(1<->1)-ceramide + N-Acetyl-D-galactosamine <=> Globoside + H2O (R04184, EC 3.2.1.52). Catalysed by hexosaminidase: Sbal223_3212, Sbal223_2949.
* N-Acetyl-D-galactosaminyl-(N-acetylneuraminyl)-D-galactosyl-D-glucosylceramide => GM3. N-Acetyl-D-galactosaminyl-(N-acetylneuraminyl)-D-galactosyl-D-glucosylceramide + H2O <=> GM3 + N-Acetyl-D-galactosamine (R04586, EC 3.2.1.52). Catalysed by hexosaminidase: Sbal223_3212, Sbal223_2949.
* GA2 => Lactosylceramide. GA2 + H2O <=> Lactosylceramide + N-Acetyl-D-galactosamine (R03492, EC 3.2.1.52). Catalysed by hexosaminidase: Sbal223_3212, Sbal223_2949.

Name of this pathway: Sphingolipid metabolism - Shewanella baltica OS223
KEGG pathway sbp00600
Class: Metabolism > Lipid metabolism
